Path2Models BMID000000141395: Chloroalkane and chloroalkene degradation
Organism: Methylobacterium extorquens (strain PA1)
8 reactions and 8 genes.
The model assigns no subsystems; reactions are grouped by the KEGG pathway of their KEGG reaction, so a group may be only a fragment of its pathway. Arrows are two-way because the pipeline did not curate directions.

reaction | equation | compartment | EC | gene rule | PMID
Chloroacetic acid halidohydrolase | H(+) + glycolate + Cl(-) ⇌ chloroacetate + H2O | intracellular | 3.8.1.10, 3.8.1.2, 3.8.1.3, 3.8.1.9 | Mext_3868 or Mext_3296 or MetaCyc_GI32_3348_MONOMER | -
Chloroacetaldehyde:NAD+ oxidoreductase | 2 H(+) + NADH(2-) + chloroacetate ⇌ chloroacetaldehyde + H2O + NAD(+) | intracellular | 1.2.1.-, 1.2.1.3 | Mext_3423 | -
2-chloroethanol:cytochrome c oxidoreductase | 2 H(+) + 2 a reduced cytochrome cL + chloroacetaldehyde ⇌ 2-chloroethanol + 2 Cytochrome cL | intracellular | 1.1.2.7 | Mext_4147 or Mext_4150 or Mext_1339 | -
2-chloroethanol:cytochrome c oxidoreductase | 2 H(+) + chloroacetaldehyde + 2 ferrocytochrome c ⇌ 2 ferricytochrome c + 2-chloroethanol | intracellular | 1.1.2.8 | Mext_1339 or Mext_4147 or Mext_4150 | -
toluene dioxygenase | 4 H(+) + 3 Cl(-) + glyoxylate + NAD(+) ⇌ H(+) + NADH(2-) + trichloroethene + H2O + dioxygen | intracellular | 1.14.12.11 | Mext_0977 | -
toluene dioxygenase | 5 H(+) + 2 formate + 3 Cl(-) + NAD(+) ⇌ H(+) + NADH(2-) + trichloroethene + 2 H2O + dioxygen | intracellular | 1.14.12.11 | Mext_0977 | -
R05237 | H2O + trans-3-Chloroallyl aldehyde ⇌ 2 H(+) + 3-chloroacrylate | intracellular | 1.2.1.3 | Mext_3423 | -
R05238 | H2O + cis-3-Chloroallyl aldehyde ⇌ 2 H(+) + cis-3-Chloroacrylic acid | intracellular | 1.2.1.3 | Mext_3423 | -

Genes: Mext_3868, Mext_3296, MetaCyc_GI32_3348_MONOMER, Mext_3423, Mext_4147, Mext_4150, Mext_1339, Mext_0977